Sulfur cycle - Passer montanus (Eurasian tree sparrow)
KEGG pathway pmoa01320
Organism: Passer montanus (Eurasian tree sparrow) (Eukaryotes > Animals > Birds > Passeriformes)
Projected from a reference pathway through KEGG orthologs, so not all of it need apply to this organism.
Class: Pathway map

Reactions
Sulfate => Adenylyl sulfate. ATP + Sulfate <=> Diphosphate + Adenylyl sulfate (R00529, EC 2.7.7.4). Catalysed by 3'-phosphoadenosine 5'-phosphosulfate synthase: PAPSS2 (120499691), PAPSS1 (120502774).
Adenylyl sulfate => 3'-Phosphoadenylyl sulfate. ATP + Adenylyl sulfate <=> ADP + 3'-Phosphoadenylyl sulfate (R00509, EC 2.7.1.25). Catalysed by 3'-phosphoadenosine 5'-phosphosulfate synthase: PAPSS2, PAPSS1.
